Phenylalanine, tyrosine and tryptophan biosynthesis in an organism or community that the file does not name
Subsystem of bin25.mdl (vicru93/Community-scale-metabolic-modelling-in-AD), a genome-scale metabolic model of an organism or community that the file does not name. It holds 12 reactions and 22 genes.
The model file names no subsystems; reactions are grouped by the subsystem or pathway that their identifiers have in BiGG, VMH, KEGG or MetaCyc, so a group may be only a fragment of its pathway.

1. ATP:shikimate 3-phosphotransferase, EC 2.7.1.71
   ATP + Shikimate → ADP + H+ + 3-phosphoshikimate  (cytosol)
   Genes: bin25_SPAdes_re-assembly_contigs.fa_assembly.RAST.CDS.1843_mRNA and bin25_SPAdes_re-assembly_contigs.fa_assembly.RAST.CDS.1843

2. Phosphoenolpyruvate:3-phosphoshikimate 5-O-(1-carboxyvinyl)-transferase, EC 2.5.1.19
   Phosphoenolpyruvate + 3-phosphoshikimate ⇌ Phosphate + 5-O--1-Carboxyvinyl-3-phosphoshikimate  (cytosol)
   Genes: bin25_SPAdes_re-assembly_contigs.fa_assembly.RAST.CDS.1497_mRNA and bin25_SPAdes_re-assembly_contigs.fa_assembly.RAST.CDS.1497

3. 5-O-(1-Carboxyvinyl)-3-phosphoshikimate phosphate-lyase (chorismate-forming), EC 4.2.3.5
   5-O--1-Carboxyvinyl-3-phosphoshikimate → Phosphate + Chorismate  (cytosol)
   Genes: bin25_SPAdes_re-assembly_contigs.fa_assembly.RAST.CDS.1844_mRNA and bin25_SPAdes_re-assembly_contigs.fa_assembly.RAST.CDS.1844

4. Chorismate pyruvatemutase, EC 5.4.99.5
   Chorismate → Prephenate  (cytosol)
   Genes: bin25_SPAdes_re-assembly_contigs.fa_assembly.RAST.CDS.203_mRNA and bin25_SPAdes_re-assembly_contigs.fa_assembly.RAST.CDS.203

5. Prephenate:NAD+ oxidoreductase(decarboxylating), EC 1.3.1.12
   NAD + Prephenate → NADH + CO2 + p-hydroxyphenylpyruvate  (cytosol)
   Genes: (bin25_SPAdes_re-assembly_contigs.fa_assembly.RAST.CDS.1498_mRNA and bin25_SPAdes_re-assembly_contigs.fa_assembly.RAST.CDS.1498) or (bin25_SPAdes_re-assembly_contigs.fa_assembly.RAST.CDS.1497_mRNA and bin25_SPAdes_re-assembly_contigs.fa_assembly.RAST.CDS.1497)

6. Prephenate:NADP+ oxidoreductase(decarboxylating), EC 1.3.1.13
   NADP + Prephenate → NADPH + CO2 + p-hydroxyphenylpyruvate  (cytosol)
   Genes: bin25_SPAdes_re-assembly_contigs.fa_assembly.RAST.CDS.1498_mRNA and bin25_SPAdes_re-assembly_contigs.fa_assembly.RAST.CDS.1498

7. L-arogenate:2-oxoglutarate aminotransferase, EC 2.6.1.57, 2.6.1.78
   Oxaloacetate + Pretyrosine ⇌ L-Aspartate + Prephenate  (cytosol)
   Genes: bin25_SPAdes_re-assembly_contigs.fa_assembly.RAST.CDS.1780 or bin25_SPAdes_re-assembly_contigs.fa_assembly.RAST.CDS.1137

8. Shikimate:NADP+ 3-oxidoreductase, EC 1.1.1.25, 1.1.1.282
   NADP + Shikimate ⇌ NADPH + H+ + 3-Dehydroshikimate  (cytosol)
   Genes: bin25_SPAdes_re-assembly_contigs.fa_assembly.RAST.CDS.1847_mRNA and bin25_SPAdes_re-assembly_contigs.fa_assembly.RAST.CDS.1847

9. Phosphoenolpyruvate:D-erythrose-4-phosphate C-(1-carboxyvinyl)transferase (phosphate hydrolysing, 2-carboxy-2-oxoethyl-forming), EC 4.1.2.15, 2.5.1.54
   H2O + Phosphoenolpyruvate + D-Erythrose4-phosphate → Phosphate + DAHP  (cytosol)
   Genes: bin25_SPAdes_re-assembly_contigs.fa_assembly.RAST.CDS.997 and bin25_SPAdes_re-assembly_contigs.fa_assembly.RAST.CDS.997_mRNA and bin25_SPAdes_re-assembly_contigs.fa_assembly.RAST.CDS.1499_mRNA and bin25_SPAdes_re-assembly_contigs.fa_assembly.RAST.CDS.1499

10. 2-Dehydro-3-deoxy-D-arabino-heptonate 7-phosphate phosphate-lyase (cyclyzing), EC 4.2.3.4
   DAHP → Phosphate + 5-Dehydroquinate  (cytosol)
   Genes: bin25_SPAdes_re-assembly_contigs.fa_assembly.RAST.CDS.1842_mRNA and bin25_SPAdes_re-assembly_contigs.fa_assembly.RAST.CDS.1842

11. 3-Dehydroquinate hydro-lyase, EC 4.2.1.10
   5-Dehydroquinate → H2O + 3-Dehydroshikimate  (cytosol)
   Genes: bin25_SPAdes_re-assembly_contigs.fa_assembly.RAST.CDS.2084_mRNA and bin25_SPAdes_re-assembly_contigs.fa_assembly.RAST.CDS.2084

12. L-arogenate hydro-lyase (decarboxylating; L-phenylalanine-forming), EC 4.2.1.51, 4.2.1.91
   H+ + Pretyrosine → H2O + CO2 + L-Phenylalanine  (cytosol)